KBase model GCF_000016545.1: Valine, leucine and isoleucine degradation
Organism: Caldicellulosiruptor saccharolyticus DSM 8903
3 reactions and 1 gene.
The model file names no subsystems; reactions are grouped by the subsystem or pathway that their identifiers have in BiGG, VMH, KEGG or MetaCyc, so a group may be only a fragment of its pathway.

1. L-Isoleucine:2-oxoglutarate aminotransferase (rxn01575_c0), EC 2.6.1.42
   2-Oxoglutarate + L-Isoleucine ⇌ L-Glutamate + 3MOP  (cytosol)
   Genes: CSAC_RS04220

2. L-Valine:2-oxoglutarate aminotransferase (rxn00903_c0), EC 2.6.1.42, 2.6.1.6
   2-Oxoglutarate + L-Valine ⇌ L-Glutamate + 3-Methyl-2-oxobutanoate  (cytosol)
   Genes: CSAC_RS04220

3. L-Leucine:2-oxoglutarate aminotransferase (rxn00806_c0), EC 2.6.1.42, 2.6.1.6, 2.6.1.67
   2-Oxoglutarate + L-Leucine ⇌ L-Glutamate + 4MOP  (cytosol)
   Genes: CSAC_RS04220